Pathway: Biosynthesis of amino acids - Rhizobium etli bv. mimosae Mim1
KEGG pathway rel01230
Organism: Rhizobium etli bv. mimosae Mim1 (Prokaryotes > Bacteria > Alphaproteobacteria > Rhizobium)
Projected from a reference pathway through KEGG orthologs, so not all of it need apply to this organism.
Class: Pathway map

## Valine/isoleucine biosynthesis, pyruvate => valine / 2-oxobutanoate => isoleucine (module M00019, complete in this genome)
(1) Pyruvate => (S)-2-Acetolactate. (S)-2-Acetolactate + CO2 <=> 2 Pyruvate (R00226, EC 2.2.1.6). Catalysed by acetolactate synthase I/II/III large subunit: ilvI (REMIM1_CH02832), REMIM1_CH02929, REMIM1_PF00645; acetolactate synthase I/III small subunit: ilvH (REMIM1_CH02831).
(2) (S)-2-Acetolactate <=> 3-Hydroxy-3-methyl-2-oxobutanoic acid (R05071, EC 1.1.1.86). Catalysed by ketol-acid reductoisomerase: ilvC (REMIM1_CH02786).
(3) 3-Hydroxy-3-methyl-2-oxobutanoic acid => (R)-2,3-Dihydroxy-3-methylbutanoate. (R)-2,3-Dihydroxy-3-methylbutanoate + NADP+ <=> 3-Hydroxy-3-methyl-2-oxobutanoic acid + NADPH + H+ (R04440, EC 1.1.1.86). Catalysed by ketol-acid reductoisomerase: ilvC.
* Alternative to steps 2-3: (S)-2-Acetolactate => (R)-2,3-Dihydroxy-3-methylbutanoate. (R)-2,3-Dihydroxy-3-methylbutanoate + NADP+ <=> (S)-2-Acetolactate + NADPH + H+ (R04439, EC 1.1.1.86). Catalysed by ketol-acid reductoisomerase: ilvC.
(4) (R)-2,3-Dihydroxy-3-methylbutanoate => 3-Methyl-2-oxobutanoic acid. (R)-2,3-Dihydroxy-3-methylbutanoate <=> 3-Methyl-2-oxobutanoic acid + H2O (R04441, EC 4.2.1.9). Catalysed by dihydroxy-acid dehydratase: ilvD-1 (REMIM1_CH01740).
(5) 3-Methyl-2-oxobutanoic acid <=> L-Valine. L-Valine + 2-Oxoglutarate <=> 3-Methyl-2-oxobutanoic acid + L-Glutamate (R01214, EC 2.6.1.42). Catalysed by branched-chain amino acid aminotransferase: REMIM1_CH01197, ilvE (REMIM1_CH02772).
(6) New starting compound: 2-Oxobutanoate => (S)-2-Aceto-2-hydroxybutanoate. Pyruvate + 2-Oxobutanoate <=> (S)-2-Aceto-2-hydroxybutanoate + CO2 (R08648, EC 2.2.1.6). Catalysed by acetolactate synthase I/II/III large subunit: ilvI, REMIM1_CH02929, REMIM1_PF00645; acetolactate synthase I/III small subunit: ilvH.
(7) (S)-2-Aceto-2-hydroxybutanoate <=> (R)-3-Hydroxy-3-methyl-2-oxopentanoate (R05069, EC 1.1.1.86). Catalysed by ketol-acid reductoisomerase: ilvC.
(8) (R)-3-Hydroxy-3-methyl-2-oxopentanoate => (R)-2,3-Dihydroxy-3-methylpentanoate. (R)-2,3-Dihydroxy-3-methylpentanoate + NADP+ <=> (R)-3-Hydroxy-3-methyl-2-oxopentanoate + NADPH + H+ (R05068, EC 1.1.1.86). Catalysed by ketol-acid reductoisomerase: ilvC.
(9) (R)-2,3-Dihydroxy-3-methylpentanoate => (S)-3-Methyl-2-oxopentanoic acid. (R)-2,3-Dihydroxy-3-methylpentanoate <=> (S)-3-Methyl-2-oxopentanoic acid + H2O (R05070, EC 4.2.1.9). Catalysed by dihydroxy-acid dehydratase: ilvD-1.
(10) (S)-3-Methyl-2-oxopentanoic acid <=> L-Isoleucine. L-Isoleucine + 2-Oxoglutarate <=> (S)-3-Methyl-2-oxopentanoic acid + L-Glutamate (R02199, EC 2.6.1.42). Catalysed by branched-chain amino acid aminotransferase: REMIM1_CH01197, ilvE.

## Lysine biosynthesis, succinyl-DAP pathway, aspartate => lysine (module M00016, complete in this genome)
(1) L-Aspartate => 4-Phospho-L-aspartate. ATP + L-Aspartate <=> ADP + 4-Phospho-L-aspartate (R00480, EC 2.7.2.4). Catalysed by aspartate kinase: lysC (REMIM1_CH03840), REMIM1_PE00375.
(2) 4-Phospho-L-aspartate => L-Aspartate 4-semialdehyde. L-Aspartate 4-semialdehyde + Orthophosphate + NADP+ <=> 4-Phospho-L-aspartate + NADPH + H+ (R02291, EC 1.2.1.11). Catalysed by aspartate-semialdehyde dehydrogenase: asd (REMIM1_CH04217).
(3) L-Aspartate 4-semialdehyde => (2S,4S)-4-Hydroxy-2,3,4,5-tetrahydrodipicolinate. L-Aspartate 4-semialdehyde + Pyruvate <=> (2S,4S)-4-Hydroxy-2,3,4,5-tetrahydrodipicolinate + H2O (R10147, EC 4.3.3.7). Catalysed by 4-hydroxy-tetrahydrodipicolinate synthase: REMIM1_CH00616, dapA-1 (REMIM1_CH01390), dapA-2 (REMIM1_CH02835), REMIM1_CH03202, REMIM1_CH03968, REMIM1_PA00035, REMIM1_PE00216, REMIM1_PE00218, REMIM1_PE00238, REMIM1_PF00105, REMIM1_PF00510, REMIM1_PF00687.
(4) (2S,4S)-4-Hydroxy-2,3,4,5-tetrahydrodipicolinate => 2,3,4,5-Tetrahydrodipicolinate. 2,3,4,5-Tetrahydrodipicolinate + NAD+ + H2O <=> (2S,4S)-4-Hydroxy-2,3,4,5-tetrahydrodipicolinate + NADH + H+ (R04198, EC 1.17.1.8). Catalysed by 4-hydroxy-tetrahydrodipicolinate reductase: dapB-1 (REMIM1_CH00178), dapB-2 (REMIM1_CH02626). Alternatively: 2,3,4,5-Tetrahydrodipicolinate + NADP+ + H2O <=> (2S,4S)-4-Hydroxy-2,3,4,5-tetrahydrodipicolinate + NADPH + H+ (R04199, EC 1.17.1.8). Catalysed by 4-hydroxy-tetrahydrodipicolinate reductase: dapB-1, dapB-2.
(5) 2,3,4,5-Tetrahydrodipicolinate => N-Succinyl-2-L-amino-6-oxoheptanedioate. Succinyl-CoA + 2,3,4,5-Tetrahydrodipicolinate + H2O <=> CoA + N-Succinyl-2-L-amino-6-oxoheptanedioate (R04365, EC 2.3.1.117). Catalysed by 2,3,4,5-tetrahydropyridine-2,6-dicarboxylate N-succinyltransferase: dapD (REMIM1_CH00426).
(6) N-Succinyl-2-L-amino-6-oxoheptanedioate => N-Succinyl-LL-2,6-diaminoheptanedioate. N-Succinyl-LL-2,6-diaminoheptanedioate + 2-Oxoglutarate <=> N-Succinyl-2-L-amino-6-oxoheptanedioate + L-Glutamate (R04475, EC 2.6.1.17). Catalysed by acetylornithine/N-succinyldiaminopimelate aminotransferase: argD (REMIM1_CH00527).
(7) N-Succinyl-LL-2,6-diaminoheptanedioate => LL-2,6-Diaminoheptanedioate. N-Succinyl-LL-2,6-diaminoheptanedioate + H2O <=> Succinate + LL-2,6-Diaminoheptanedioate (R02734, EC 3.5.1.18). Catalysed by succinyl-diaminopimelate desuccinylase: dapE (REMIM1_CH00425).
(8) LL-2,6-Diaminoheptanedioate <=> meso-2,6-Diaminoheptanedioate (R02735, EC 5.1.1.7). Catalysed by diaminopimelate epimerase: dapF (REMIM1_CH04048).
(9) meso-2,6-Diaminoheptanedioate => L-Lysine. meso-2,6-Diaminoheptanedioate <=> L-Lysine + CO2 (R00451, EC 4.1.1.20). Catalysed by diaminopimelate decarboxylase: lysA (REMIM1_CH03882).

## Histidine biosynthesis, PRPP => histidine (module M00026, complete in this genome)
(1) 5-Phospho-alpha-D-ribose 1-diphosphate => 1-(5-Phospho-D-ribosyl)-ATP. 1-(5-Phospho-D-ribosyl)-ATP + Diphosphate <=> ATP + 5-Phospho-alpha-D-ribose 1-diphosphate (R01071, EC 2.4.2.17). Catalysed by ATP phosphoribosyltransferase: hisG (REMIM1_CH00834); ATP phosphoribosyltransferase regulatory subunit: hisZ (REMIM1_CH00833).
(2) 1-(5-Phospho-D-ribosyl)-ATP => Phosphoribosyl-AMP. 1-(5-Phospho-D-ribosyl)-ATP + H2O <=> Phosphoribosyl-AMP + Diphosphate (R04035, EC 3.6.1.31). Catalysed by phosphoribosyl-ATP pyrophosphohydrolase: hisE (REMIM1_CH00041).
(3) Phosphoribosyl-AMP => 5-(5-Phospho-D-ribosylaminoformimino)-1-(5-phosphoribosyl)-imidazole-4-carboxamide. Phosphoribosyl-AMP + H2O <=> 5-(5-Phospho-D-ribosylaminoformimino)-1-(5-phosphoribosyl)-imidazole-4-carboxamide (R04037, EC 3.5.4.19). Catalysed by phosphoribosyl-AMP cyclohydrolase: hisI (REMIM1_CH02211).
(4) 5-(5-Phospho-D-ribosylaminoformimino)-1-(5-phosphoribosyl)-imidazole-4-carboxamide <=> N-(5'-Phospho-D-1'-ribulosylformimino)-5-amino-1-(5''-phospho-D-ribosyl)-4-imidazolecarboxamide (R04640, EC 5.3.1.16). Catalysed by phosphoribosylformimino-5-aminoimidazole carboxamide ribotide isomerase: hisA (REMIM1_CH00043).
(5) N-(5'-Phospho-D-1'-ribulosylformimino)-5-amino-1-(5''-phospho-D-ribosyl)-4-imidazolecarboxamide => D-erythro-1-(Imidazol-4-yl)glycerol 3-phosphate. N-(5'-Phospho-D-1'-ribulosylformimino)-5-amino-1-(5''-phospho-D-ribosyl)-4-imidazolecarboxamide + L-Glutamine <=> D-erythro-1-(Imidazol-4-yl)glycerol 3-phosphate + 1-(5'-Phosphoribosyl)-5-amino-4-imidazolecarboxamide + L-Glutamate (R04558, EC 4.3.2.10). Catalysed by imidazole glycerol-phosphate synthase subunit HisF: hisF (REMIM1_CH00042); imidazole glycerol-phosphate synthase subunit HisH: hisH (REMIM1_CH00046).
(6) D-erythro-1-(Imidazol-4-yl)glycerol 3-phosphate => 3-(Imidazol-4-yl)-2-oxopropyl phosphate. D-erythro-1-(Imidazol-4-yl)glycerol 3-phosphate <=> 3-(Imidazol-4-yl)-2-oxopropyl phosphate + H2O (R03457, EC 4.2.1.19). Catalysed by imidazoleglycerol-phosphate dehydratase: hisB (REMIM1_CH00048).
(7) 3-(Imidazol-4-yl)-2-oxopropyl phosphate => L-Histidinol phosphate. L-Histidinol phosphate + 2-Oxoglutarate <=> 3-(Imidazol-4-yl)-2-oxopropyl phosphate + L-Glutamate (R03243, EC 2.6.1.9). Catalysed by histidinol-phosphate aminotransferase: REMIM1_CH01339, hisC-1 (REMIM1_CH03895), hisC-2 (REMIM1_CH04107), hisC-3 (REMIM1_PE00340).
(8) L-Histidinol phosphate => L-Histidinol. L-Histidinol phosphate + H2O <=> L-Histidinol + Orthophosphate (R03013, EC 3.1.3.15). Catalysed by histidinol-phosphatase: REMIM1_CH03644.
(9) L-Histidinol => L-Histidinal. L-Histidinol + NAD+ <=> L-Histidinal + NADH + H+ (R03012, EC 1.1.1.23). Catalysed by histidinol dehydrogenase: hisD (REMIM1_CH00592).
(10) L-Histidinal => L-Histidine. L-Histidinal + H2O + NAD+ <=> L-Histidine + NADH + H+ (R01163, EC 1.1.1.23). Catalysed by histidinol dehydrogenase: hisD.

## Shikimate pathway, phosphoenolpyruvate + erythrose-4P => chorismate (module M00022, complete in this genome)
(1) Phosphoenolpyruvate + D-Erythrose 4-phosphate => 2-Dehydro-3-deoxy-D-arabino-heptonate 7-phosphate. Phosphoenolpyruvate + D-Erythrose 4-phosphate + H2O <=> 2-Dehydro-3-deoxy-D-arabino-heptonate 7-phosphate + Orthophosphate (R01826, EC 2.5.1.54). Catalysed by 3-deoxy-7-phosphoheptulonate synthase: aroG (REMIM1_CH02383), REMIM1_CH02389.
(2) 2-Dehydro-3-deoxy-D-arabino-heptonate 7-phosphate => 3-Dehydroquinate. 2-Dehydro-3-deoxy-D-arabino-heptonate 7-phosphate <=> 3-Dehydroquinate + Orthophosphate (R03083, EC 4.2.3.4). Catalysed by 3-dehydroquinate synthase: aroB (REMIM1_CH03911).
(3) 3-Dehydroquinate => 3-Dehydroshikimate. 3-Dehydroquinate <=> 3-Dehydroshikimate + H2O (R03084, EC 4.2.1.10). Catalysed by 3-dehydroquinate dehydratase II: aroQ-1 (REMIM1_CH01924), aroQ-2 (REMIM1_CH02299).
(4) 3-Dehydroshikimate => Shikimate. Shikimate + NADP+ <=> 3-Dehydroshikimate + NADPH + H+ (R02413, EC 1.1.1.25). Catalysed by shikimate dehydrogenase: aroE-1 (REMIM1_CH00003).
(5) Shikimate => Shikimate 3-phosphate. ATP + Shikimate <=> ADP + Shikimate 3-phosphate (R02412, EC 2.7.1.71). Catalysed by shikimate kinase: aroK (REMIM1_CH03912).
(6) Shikimate 3-phosphate => 5-O-(1-Carboxyvinyl)-3-phosphoshikimate. Phosphoenolpyruvate + Shikimate 3-phosphate <=> Orthophosphate + 5-O-(1-Carboxyvinyl)-3-phosphoshikimate (R03460, EC 2.5.1.19). Catalysed by 3-phosphoshikimate 1-carboxyvinyltransferase: aroA (REMIM1_CH00898).
(7) 5-O-(1-Carboxyvinyl)-3-phosphoshikimate => Chorismate. 5-O-(1-Carboxyvinyl)-3-phosphoshikimate <=> Chorismate + Orthophosphate (R01714, EC 4.2.3.5). Catalysed by chorismate synthase: aroC (REMIM1_CH00951).

## Tryptophan biosynthesis, chorismate => tryptophan (module M00023, complete in this genome)
(1) Chorismate => Anthranilate. Chorismate + Ammonia <=> Anthranilate + Pyruvate + H2O (R00985, EC 4.1.3.27). Catalysed by anthranilate synthase: trpE(G) (REMIM1_CH03120). Alternatively: Chorismate + L-Glutamine <=> Anthranilate + Pyruvate + L-Glutamate (R00986, EC 4.1.3.27). Catalysed by anthranilate synthase: trpE(G).
(2) Anthranilate => N-(5-Phospho-D-ribosyl)anthranilate. N-(5-Phospho-D-ribosyl)anthranilate + Diphosphate <=> Anthranilate + 5-Phospho-alpha-D-ribose 1-diphosphate (R01073, EC 2.4.2.18). Catalysed by anthranilate phosphoribosyltransferase: trpD (REMIM1_CH02184).
(3) N-(5-Phospho-D-ribosyl)anthranilate <=> 1-(2-Carboxyphenylamino)-1-deoxy-D-ribulose 5-phosphate (R03509, EC 5.3.1.24). Catalysed by phosphoribosylanthranilate isomerase: trpF (REMIM1_CH00020).
(4) 1-(2-Carboxyphenylamino)-1-deoxy-D-ribulose 5-phosphate => Indoleglycerol phosphate. 1-(2-Carboxyphenylamino)-1-deoxy-D-ribulose 5-phosphate <=> Indoleglycerol phosphate + CO2 + H2O (R03508, EC 4.1.1.48). Catalysed by indole-3-glycerol phosphate synthase: trpC (REMIM1_CH02185).
(5) Indoleglycerol phosphate => L-Tryptophan. L-Serine + Indoleglycerol phosphate <=> L-Tryptophan + D-Glyceraldehyde 3-phosphate + H2O (R02722, EC 4.2.1.20). Catalysed by tryptophan synthase alpha chain: trpA (REMIM1_CH00022); tryptophan synthase beta chain: trpB (REMIM1_CH00021).

## Ornithine biosynthesis, glutamate => ornithine (module M00028, complete in this genome)
(1) L-Glutamate => N-Acetyl-L-glutamate. Acetyl-CoA + L-Glutamate <=> CoA + N-Acetyl-L-glutamate (R00259, EC 2.3.1.1). Catalysed by glutamate N-acetyltransferase / amino-acid N-acetyltransferase: argJ (REMIM1_CH03851).
(2) N-Acetyl-L-glutamate => N-Acetyl-L-glutamate 5-phosphate. ATP + N-Acetyl-L-glutamate <=> ADP + N-Acetyl-L-glutamate 5-phosphate (R02649, EC 2.7.2.8). Catalysed by acetylglutamate kinase: argB (REMIM1_CH00437).
(3) N-Acetyl-L-glutamate 5-phosphate => N-Acetyl-L-glutamate 5-semialdehyde. N-Acetyl-L-glutamate 5-semialdehyde + Orthophosphate + NADP+ <=> N-Acetyl-L-glutamate 5-phosphate + NADPH + H+ (R03443, EC 1.2.1.38). Catalysed by N-acetyl-gamma-glutamyl-phosphate reductase: argC (REMIM1_CH01581).
(4) N-Acetyl-L-glutamate 5-semialdehyde => N-Acetylornithine. N-Acetylornithine + 2-Oxoglutarate <=> N-Acetyl-L-glutamate 5-semialdehyde + L-Glutamate (R02283, EC 2.6.1.11). Catalysed by acetylornithine/N-succinyldiaminopimelate aminotransferase: argD.
(5) N-Acetylornithine => L-Ornithine. N-Acetylornithine + H2O <=> Acetate + L-Ornithine (R00669, EC 3.5.1.16). Catalysed by acetylornithine deacetylase: argE-1 (REMIM1_PE00487), argE-2 (REMIM1_PF00579). Alternatively: N-Acetylornithine + L-Glutamate <=> L-Ornithine + N-Acetyl-L-glutamate (R02282, EC 2.3.1.35). Catalysed by glutamate N-acetyltransferase / amino-acid N-acetyltransferase: argJ.

## Glycolysis, core module involving three-carbon compounds (module M00002, complete in this genome)
(1) Glycerone phosphate <=> D-Glyceraldehyde 3-phosphate. D-Glyceraldehyde 3-phosphate <=> Glycerone phosphate (R01015, EC 5.3.1.1). Catalysed by triosephosphate isomerase (TIM): tpiA-1 (REMIM1_CH02196).
(2) D-Glyceraldehyde 3-phosphate <=> 3-Phospho-D-glyceroyl phosphate. D-Glyceraldehyde 3-phosphate + Orthophosphate + NAD+ <=> 3-Phospho-D-glyceroyl phosphate + NADH + H+ (R01061, EC 1.2.1.12). Catalysed by glyceraldehyde 3-phosphate dehydrogenase (phosphorylating): gap-1 (REMIM1_CH03564), gap-2 (REMIM1_PF00831).
(3) 3-Phospho-D-glyceroyl phosphate <=> 3-Phospho-D-glycerate. ATP + 3-Phospho-D-glycerate <=> ADP + 3-Phospho-D-glyceroyl phosphate (R01512, EC 2.7.2.3). Catalysed by phosphoglycerate kinase: pgk (REMIM1_CH03567).
(4) 3-Phospho-D-glycerate <=> 2-Phospho-D-glycerate. 2-Phospho-D-glycerate <=> 3-Phospho-D-glycerate (R01518, EC 5.4.2.11). Catalysed by 2,3-bisphosphoglycerate-dependent phosphoglycerate mutase: gpmA (REMIM1_CH00177), REMIM1_CH02365.
(5) 2-Phospho-D-glycerate <=> Phosphoenolpyruvate. 2-Phospho-D-glycerate <=> Phosphoenolpyruvate + H2O (R00658, EC 4.2.1.11). Catalysed by enolase 1/2/3: eno (REMIM1_CH01990).
(6) Phosphoenolpyruvate => Pyruvate. ATP + Pyruvate <=> ADP + Phosphoenolpyruvate (R00200, EC 2.7.1.40). Catalysed by pyruvate kinase: REMIM1_CH03613.

## Threonine biosynthesis, aspartate => homoserine => threonine (module M00018, complete in this genome)
(1) L-Aspartate => 4-Phospho-L-aspartate. Reaction R00480 (lysC, REMIM1_PE00375), as in step 1 of module M00016.
(2) 4-Phospho-L-aspartate => L-Aspartate 4-semialdehyde. Reaction R02291 (asd), as in step 2 of module M00016.
(3) L-Aspartate 4-semialdehyde => L-Homoserine. L-Homoserine + NAD+ <=> L-Aspartate 4-semialdehyde + NADH + H+ (R01773, EC 1.1.1.3). Catalysed by homoserine dehydrogenase: hom (REMIM1_CH01931). Alternatively: L-Homoserine + NADP+ <=> L-Aspartate 4-semialdehyde + NADPH + H+ (R01775, EC 1.1.1.3). Catalysed by homoserine dehydrogenase: hom.
(4) L-Homoserine => O-Phospho-L-homoserine. ATP + L-Homoserine <=> ADP + O-Phospho-L-homoserine (R01771, EC 2.7.1.39). Catalysed by homoserine kinase type II: thrB (REMIM1_CH00979).
(5) O-Phospho-L-homoserine => L-Threonine. O-Phospho-L-homoserine + H2O <=> L-Threonine + Orthophosphate (R01466, EC 4.2.3.1). Catalysed by threonine synthase: thrC (REMIM1_CH00999).

## Pentose phosphate pathway, non-oxidative phase, fructose-6P => ribose-5P (module M00007, complete in this genome)
(1) D-Fructose 6-phosphate + D-Glyceraldehyde 3-phosphate <=> D-Erythrose 4-phosphate + D-Xylulose 5-phosphate (R01067, EC 2.2.1.1). Catalysed by transketolase: REMIM1_CH02412, REMIM1_CH02413, cbbT (REMIM1_CH03563), REMIM1_PF00273, REMIM1_PF00274.
(2) D-Erythrose 4-phosphate + D-Fructose 6-phosphate <=> Sedoheptulose 7-phosphate + D-Glyceraldehyde 3-phosphate. Sedoheptulose 7-phosphate + D-Glyceraldehyde 3-phosphate <=> D-Erythrose 4-phosphate + D-Fructose 6-phosphate (R08575, EC 2.2.1.2). Catalysed by transaldolase: tal (REMIM1_CH03745).
(3) Sedoheptulose 7-phosphate + D-Glyceraldehyde 3-phosphate <=> D-Ribose 5-phosphate + D-Xylulose 5-phosphate (R01641, EC 2.2.1.1). Catalysed by transketolase: REMIM1_CH02412, REMIM1_CH02413, cbbT, REMIM1_PF00273, REMIM1_PF00274.
(4) D-Xylulose 5-phosphate <=> D-Ribulose 5-phosphate. D-Ribulose 5-phosphate <=> D-Xylulose 5-phosphate (R01529, EC 5.1.3.1). Catalysed by ribulose-phosphate 3-epimerase: rpe (REMIM1_CH02280).
(5) D-Ribulose 5-phosphate <=> D-Ribose 5-phosphate. D-Ribose 5-phosphate <=> D-Ribulose 5-phosphate (R01056, EC 5.3.1.6). Catalysed by ribose 5-phosphate isomerase A: rpiA (REMIM1_CH02395).

## Serine biosynthesis, glycerate-3P => serine (module M00020, complete in this genome)
(1) 3-Phospho-D-glycerate <=> 3-Phosphonooxypyruvate. 3-Phospho-D-glycerate + NAD+ <=> 3-Phosphonooxypyruvate + NADH + H+ (R01513, EC 1.1.1.95). Catalysed by D-3-phosphoglycerate dehydrogenase / 2-oxoglutarate reductase: serA (REMIM1_CH03519), REMIM1_PF00530, REMIM1_PF00924.
(2) 3-Phosphonooxypyruvate <=> O-Phospho-L-serine. O-Phospho-L-serine + 2-Oxoglutarate <=> 3-Phosphonooxypyruvate + L-Glutamate (R04173, EC 2.6.1.52). Catalysed by phosphoserine aminotransferase: serC (REMIM1_CH03520).
(3) O-Phospho-L-serine => L-Serine. O-Phospho-L-serine + H2O <=> L-Serine + Orthophosphate (R00582, EC 3.1.3.3). Catalysed by phosphoserine phosphatase: REMIM1_CH02837.

## Phenylalanine biosynthesis, chorismate => phenylpyruvate => phenylalanine (module M00024, complete in this genome)
(1) Chorismate <=> Prephenate (R01715, EC 5.4.99.5). Catalysed by chorismate mutase: REMIM1_CH04051.
(2) Prephenate => Phenylpyruvate. Prephenate <=> Phenylpyruvate + H2O + CO2 (R01373, EC 4.2.1.51). Catalysed by prephenate dehydratase: REMIM1_CH00138.
(3) Phenylpyruvate => L-Phenylalanine. L-Phenylalanine + 2-Oxoglutarate <=> Phenylpyruvate + L-Glutamate (R00694, EC 2.6.1.1, 2.6.1.57, 2.6.1.9). Catalysed by aspartate aminotransferase: aatA-1 (REMIM1_CH03040), aatA-2 (REMIM1_PF00156), aatA-3 (REMIM1_PF00168); histidinol-phosphate aminotransferase: REMIM1_CH01339, hisC-1, hisC-2, hisC-3; aromatic-amino-acid transaminase: REMIM1_PF00646.

## Tyrosine biosynthesis, chorismate => arogenate => tyrosine (module M00040, complete in this genome)
(1) Chorismate => Prephenate. Reaction R01715 (REMIM1_CH04051), as in step 1 of module M00024.
(2) Prephenate => L-Arogenate. Oxaloacetate + L-Arogenate <=> L-Aspartate + Prephenate (R01731, EC 2.6.1.57). Catalysed by aromatic-amino-acid transaminase: REMIM1_PF00646.
(3) L-Arogenate => L-Tyrosine. L-Arogenate + NAD+ <=> L-Tyrosine + CO2 + NADH + H+ (R00732, EC 1.3.1.43). Catalysed by cyclohexadieny/prephenate dehydrogenase: tyrC (REMIM1_CH03894).

## Citrate cycle, first carbon oxidation, oxaloacetate => 2-oxoglutarate (module M00010, complete in this genome)
(1) Oxaloacetate + Acetyl-CoA => Citrate. Citrate + CoA <=> Acetyl-CoA + H2O + Oxaloacetate (R00351, EC 2.3.3.1). Catalysed by citrate synthase: gltA-1 (REMIM1_CH01984), REMIM1_CH02192, citA (REMIM1_CH02193), gltA-2 (REMIM1_PF00913).
(2) Citrate => Isocitrate. Citrate <=> cis-Aconitate + H2O (R01325, EC 4.2.1.3). Catalysed by aconitate hydratase: acnA (REMIM1_CH04037). Then: Isocitrate <=> cis-Aconitate + H2O (R01900, EC 4.2.1.3). Catalysed by aconitate hydratase: acnA. Alternatively: Citrate <=> Isocitrate (R01324, EC 4.2.1.3). Catalysed by aconitate hydratase: acnA.
(3) Isocitrate => 2-Oxoglutarate. Isocitrate + NADP+ <=> Oxalosuccinate + NADPH + H+ (R01899, EC 1.1.1.42). Catalysed by isocitrate dehydrogenase: icd (REMIM1_CH02329). Then: Oxalosuccinate <=> 2-Oxoglutarate + CO2 (R00268, EC 1.1.1.42). Catalysed by isocitrate dehydrogenase: icd. Alternatively: Isocitrate + NADP+ <=> 2-Oxoglutarate + CO2 + NADPH + H+ (R00267, EC 1.1.1.42). Catalysed by isocitrate dehydrogenase: icd.

## Proline biosynthesis, glutamate => proline (module M00015, complete in this genome)
(1) L-Glutamate => L-Glutamyl 5-phosphate. ATP + L-Glutamate <=> ADP + L-Glutamyl 5-phosphate (R00239, EC 2.7.2.11). Catalysed by glutamate 5-kinase: proB (REMIM1_CH04185).
(2) L-Glutamyl 5-phosphate => L-Glutamate 5-semialdehyde. L-Glutamate 5-semialdehyde + Orthophosphate + NADP+ <=> L-Glutamyl 5-phosphate + NADPH + H+ (R03313, EC 1.2.1.41). Catalysed by glutamate-5-semialdehyde dehydrogenase: proA (REMIM1_CH04186).
(3) L-Glutamate 5-semialdehyde => (S)-1-Pyrroline-5-carboxylate. L-Glutamate 5-semialdehyde <=> (S)-1-Pyrroline-5-carboxylate + H2O (R03314). Non-enzymatic.
(4) (S)-1-Pyrroline-5-carboxylate => L-Proline. L-Proline + NADP+ <=> (S)-1-Pyrroline-5-carboxylate + NADPH + H+ (R01251, EC 1.5.1.2). Catalysed by pyrroline-5-carboxylate reductase: proC (REMIM1_CH03060), REMIM1_PC00071, REMIM1_PE00404, REMIM1_PF00447.

## Arginine biosynthesis, ornithine => arginine (module M00844, complete in this genome)
(1) Carbamoyl phosphate + L-Ornithine => L-Citrulline. Carbamoyl phosphate + L-Ornithine <=> Orthophosphate + L-Citrulline (R01398, EC 2.1.3.3). Catalysed by ornithine carbamoyltransferase: argF (REMIM1_CH00528).
(2) L-Citrulline + L-Aspartate => N-(L-Arginino)succinate. ATP + L-Citrulline + L-Aspartate <=> AMP + Diphosphate + N-(L-Arginino)succinate (R01954, EC 6.3.4.5). Catalysed by argininosuccinate synthase: argG-1 (REMIM1_CH02621), argG-2 (REMIM1_CH04017).
(3) N-(L-Arginino)succinate => L-Arginine + Fumarate. N-(L-Arginino)succinate <=> Fumarate + L-Arginine (R01086, EC 4.3.2.1). Catalysed by argininosuccinate lyase: argH (REMIM1_CH03880).

## Cysteine biosynthesis, serine => cysteine (module M00021, complete in this genome)
(1) L-Serine => O-Acetyl-L-serine. L-Serine + Acetyl-CoA <=> O-Acetyl-L-serine + CoA (R00586, EC 2.3.1.30). Catalysed by serine O-acetyltransferase: cysE-1 (REMIM1_CH01960), cysE-2 (REMIM1_CH03703).
(2) O-Acetyl-L-serine + Hydrogen sulfide => L-Cysteine. O-Acetyl-L-serine + Hydrogen sulfide <=> L-Cysteine + Acetate (R00897, EC 2.5.1.47). Catalysed by cysteine synthase: cysK (REMIM1_CH00328), cysB (REMIM1_CH01819).

## Methionine biosynthesis, aspartate => homoserine => methionine (module M00017, partly present)
(1) L-Aspartate => 4-Phospho-L-aspartate. Reaction R00480 (lysC, REMIM1_PE00375), as in step 1 of module M00016.
(2) 4-Phospho-L-aspartate => L-Aspartate 4-semialdehyde. Reaction R02291 (asd), as in step 2 of module M00016.
(3) L-Aspartate 4-semialdehyde => L-Homoserine. Reaction R01773 (hom), as in step 3 of module M00018. Alternatively: Reaction R01775 (hom), as in step 3 of module M00018.
(4) L-Homoserine => O-Succinyl-L-homoserine. Succinyl-CoA + L-Homoserine <=> CoA + O-Succinyl-L-homoserine (R01777, EC 2.3.1.46). Catalysed by homoserine O-succinyltransferase/O-acetyltransferase: metA (REMIM1_CH04131).
(5) O-Succinyl-L-homoserine => L-Cystathionine. Reaction R03260. No gene is listed for this step.
(6) From the product of step 3: L-Homoserine => O-Phospho-L-homoserine. Reaction R01771 (thrB), as in step 4 of module M00018.
(7) O-Phospho-L-homoserine => L-Cystathionine. Reaction R13363. No gene is listed for this step.
(8) L-Cystathionine => L-Homocysteine. L-Cystathionine + H2O <=> L-Homocysteine + Ammonia + Pyruvate (R01286, EC 4.4.1.13). Catalysed by cysteine-S-conjugate beta-lyase: metC (REMIM1_CH01955); cysteine-S-conjugate beta-lyase: REMIM1_PE00500.
(9) L-Homocysteine => L-Methionine. 5-Methyltetrahydrofolate + L-Homocysteine <=> Tetrahydrofolate + L-Methionine (R00946, EC 2.1.1.13). Catalysed by 5-methyltetrahydrofolate--homocysteine methyltransferase: metH (REMIM1_CH02952).

## Tyrosine biosynthesis, chorismate => HPP => tyrosine (module M00025, partly present)
(1) Chorismate => Prephenate. Reaction R01715 (REMIM1_CH04051), as in step 1 of module M00024.
(2) Prephenate => 3-(4-Hydroxyphenyl)pyruvate. Prephenate + NAD+ <=> 3-(4-Hydroxyphenyl)pyruvate + CO2 + NADH + H+ (R01728, EC 1.3.1.12). Catalysed by cyclohexadieny/prephenate dehydrogenase: tyrC.
(3) 3-(4-Hydroxyphenyl)pyruvate => L-Tyrosine. L-Tyrosine + 2-Oxoglutarate <=> 3-(4-Hydroxyphenyl)pyruvate + L-Glutamate (R00734, EC 2.6.1.1, 2.6.1.57, 2.6.1.9). Catalysed by aspartate aminotransferase: aatA-1, aatA-2, aatA-3; histidinol-phosphate aminotransferase: REMIM1_CH01339, hisC-1, hisC-2, hisC-3; aromatic-amino-acid transaminase: REMIM1_PF00646.

## Isoleucine biosynthesis, pyruvate => 2-oxobutanoate (module M00535, partly present)
(1) Pyruvate => (R)-2-Methylmalate. Reaction R07399. No gene is listed for this step.
(2) (R)-2-Methylmalate => 2-Methylmaleate. (R)-2-Methylmalate <=> 2-Methylmaleate + H2O (R03896, EC 4.2.1.35). Catalysed by 3-isopropylmalate/(R)-2-methylmalate dehydratase large subunit: leuC (REMIM1_CH04058); 3-isopropylmalate/(R)-2-methylmalate dehydratase small subunit: leuD (REMIM1_CH04208).
(3) 2-Methylmaleate => D-erythro-3-Methylmalate. 2-Methylmaleate + H2O <=> D-erythro-3-Methylmalate (R03898, EC 4.2.1.35). Catalysed by 3-isopropylmalate/(R)-2-methylmalate dehydratase large subunit: leuC; 3-isopropylmalate/(R)-2-methylmalate dehydratase small subunit: leuD.
(4) D-erythro-3-Methylmalate => 2-Oxobutanoate. 2-Oxobutanoate + CO2 + NADH + H+ <=> D-erythro-3-Methylmalate + NAD+ (R00994, EC 1.1.1.85). Catalysed by 3-isopropylmalate dehydrogenase: leuB (REMIM1_CH04210).

## Further reactions
* N-Acetyl-L-citrulline => L-Citrulline. N-Acetyl-L-citrulline + H2O <=> Acetate + L-Citrulline (R09107, EC 3.5.1.16). Catalysed by acetylornithine deacetylase: argE-1, argE-2.
* L-Threonine => 2-Oxobutanoate. L-Threonine <=> 2-Oxobutanoate + Ammonia (R00996, EC 4.3.1.19). Catalysed by threonine dehydratase: ilvA (REMIM1_CH01803), tdcB (REMIM1_CH02032), REMIM1_CH03608, eutB-1 (REMIM1_PC00119), eutB-2 (REMIM1_PC00146), eutB-3 (REMIM1_PF00734); L-serine/L-threonine ammonia-lyase: REMIM1_CH04209.
* L-Methionine => S-Adenosyl-L-methionine. Orthophosphate + Diphosphate + S-Adenosyl-L-methionine <=> ATP + L-Methionine + H2O (R00177, EC 2.5.1.6). Catalysed by S-adenosylmethionine synthetase: metK (REMIM1_CH00376).
* S-Adenosyl-L-homocysteine => S-Ribosyl-L-homocysteine. S-Adenosyl-L-homocysteine + H2O <=> S-Ribosyl-L-homocysteine + Adenine (R00194, EC 3.2.2.9). Catalysed by adenosylhomocysteine nucleosidase: REMIM1_CH00302.
* L-Arginine => L-Ornithine + Urea. L-Arginine + H2O <=> L-Ornithine + Urea (R00551, EC 3.5.3.1). Catalysed by arginase: arcB (REMIM1_CH03940).
* D-Fructose 1,6-bisphosphate <=> D-Glyceraldehyde 3-phosphate. D-Fructose 1,6-bisphosphate <=> Glycerone phosphate + D-Glyceraldehyde 3-phosphate (R01068, EC 4.1.2.13). Catalysed by fructose-bisphosphate aldolase, class I: REMIM1_CH03568; fructose-bisphosphate aldolase, class II: cbbA (REMIM1_PF00815).
* L-Arogenate => L-Phenylalanine. L-Arogenate <=> L-Phenylalanine + H2O + CO2 (R00691, EC 4.2.1.51). Catalysed by prephenate dehydratase: REMIM1_CH00138.
* D-Ribose 5-phosphate => 5-Phospho-alpha-D-ribose 1-diphosphate. ATP + D-Ribose 5-phosphate <=> AMP + 5-Phospho-alpha-D-ribose 1-diphosphate (R01049, EC 2.7.6.1). Catalysed by ribose-phosphate pyrophosphokinase: prs (REMIM1_CH03069).
* L-Aspartate 4-semialdehyde => L-2,4-Diaminobutanoate. L-Glutamate + L-Aspartate 4-semialdehyde <=> 2-Oxoglutarate + L-2,4-Diaminobutanoate (R06977, EC 2.6.1.76). Catalysed by diaminobutyrate-2-oxoglutarate transaminase: ectB (REMIM1_PE00373).
* Pyruvate => Oxaloacetate. ATP + Pyruvate + HCO3- <=> ADP + Orthophosphate + Oxaloacetate (R00344, EC 6.4.1.1). Catalysed by pyruvate carboxylase: pyc (REMIM1_CH04099).
* 3-Methyl-2-oxobutanoic acid => alpha-Isopropylmalate. alpha-Isopropylmalate + CoA <=> Acetyl-CoA + 3-Methyl-2-oxobutanoic acid + H2O (R01213, EC 2.3.3.13). Catalysed by 2-isopropylmalate synthase: REMIM1_CH01430, leuA (REMIM1_CH03111).
* alpha-Isopropylmalate => (2R,3S)-3-Isopropylmalate. (2R,3S)-3-Isopropylmalate <=> alpha-Isopropylmalate (R10170, EC 4.2.1.33). Catalysed by 3-isopropylmalate/(R)-2-methylmalate dehydratase large subunit: leuC; 3-isopropylmalate/(R)-2-methylmalate dehydratase small subunit: leuD.
* (2R,3S)-3-Isopropylmalate => 4-Methyl-2-oxopentanoate. (2R,3S)-3-Isopropylmalate + NAD+ <=> 4-Methyl-2-oxopentanoate + CO2 + NADH + H+ (R10052, EC 1.1.1.85). Catalysed by 3-isopropylmalate dehydrogenase: leuB.
* L-Aspartate <=> Oxaloacetate. L-Aspartate + 2-Oxoglutarate <=> Oxaloacetate + L-Glutamate (R00355, EC 2.6.1.1). Catalysed by aspartate aminotransferase: aatA-1, aatA-2, aatA-3.
* L-Glutamate => L-Glutamine. ATP + L-Glutamate + Ammonia <=> ADP + Orthophosphate + L-Glutamine (R00253, EC 6.3.1.2). Catalysed by glutamine synthetase: REMIM1_CH00719, REMIM1_CH01322, glnA (REMIM1_CH02110), REMIM1_CH02937, glnII (REMIM1_CH03153).
* L-Glutamine => L-Glutamate. 2 L-Glutamate + NADP+ <=> L-Glutamine + 2-Oxoglutarate + NADPH + H+ (R00114, EC 1.4.1.13). Catalysed by glutamate synthase (NADPH) large chain: gltB (REMIM1_CH03637); glutamate synthase (NADPH) small chain: gltD (REMIM1_CH03636).
* L-Threonine <=> Glycine. L-Threonine <=> Glycine + Acetaldehyde (R00751, EC 4.1.2.48). Catalysed by threonine aldolase: ltaE (REMIM1_CH03639).
* Glycine <=> L-Serine. 5,10-Methylenetetrahydrofolate + Glycine + H2O <=> Tetrahydrofolate + L-Serine (R00945, EC 2.1.2.1). Catalysed by glycine hydroxymethyltransferase: glyA (REMIM1_CH01523).
* L-Serine => Pyruvate. L-Serine <=> Pyruvate + Ammonia (R00220, EC 4.3.1.17, 4.3.1.19). Catalysed by L-serine dehydratase: sdaA (REMIM1_CH02223); threonine dehydratase: ilvA, tdcB, REMIM1_CH03608, eutB-1, eutB-2, eutB-3; L-serine/L-threonine ammonia-lyase: REMIM1_CH04209.
* (S)-1-Pyrroline-5-carboxylate => L-Proline. L-Proline + NAD+ <=> (S)-1-Pyrroline-5-carboxylate + NADH + H+ (R01248, EC 1.5.1.2). Catalysed by pyrroline-5-carboxylate reductase: proC, REMIM1_PC00071, REMIM1_PE00404, REMIM1_PF00447.
* O-Phospho-L-serine => L-Cysteine. O-Phospho-L-serine + Hydrogen sulfide <=> L-Cysteine + Orthophosphate (R07274, EC 2.5.1.47). Catalysed by cysteine synthase: cysK, cysB.
* L-Phenylalanine => L-Tyrosine. Tetrahydrobiopterin + L-Phenylalanine + Oxygen <=> Dihydrobiopterin + L-Tyrosine + H2O (R01795, EC 1.14.16.1). Catalysed by phenylalanine-4-hydroxylase: phhA (REMIM1_CH01782).
* L-Histidinol => L-Histidine. L-Histidinol + 2 NAD+ + H2O <=> L-Histidine + 2 NADH + 2 H+ (R01158, EC 1.1.1.23). Catalysed by histidinol dehydrogenase: hisD.
* L-Leucine <=> 4-Methyl-2-oxopentanoate. L-Leucine + 2-Oxoglutarate <=> 4-Methyl-2-oxopentanoate + L-Glutamate (R01090, EC 2.6.1.42). Catalysed by branched-chain amino acid aminotransferase: REMIM1_CH01197, ilvE.

## Modules complete in this genome
* Valine/isoleucine biosynthesis, pyruvate => valine / 2-oxobutanoate => isoleucine (M00019)
* Serine biosynthesis, glycerate-3P => serine (M00020)
* Cysteine biosynthesis, serine => cysteine (M00021)
* Shikimate pathway, phosphoenolpyruvate + erythrose-4P => chorismate (M00022)
* Tryptophan biosynthesis, chorismate => tryptophan (M00023)
* Phenylalanine biosynthesis, chorismate => phenylpyruvate => phenylalanine (M00024)
* Histidine biosynthesis, PRPP => histidine (M00026)
* Ornithine biosynthesis, glutamate => ornithine (M00028)
* Tyrosine biosynthesis, chorismate => arogenate => tyrosine (M00040)
* Citrate cycle, first carbon oxidation, oxaloacetate => 2-oxoglutarate (M00010)
* Glycolysis, core module involving three-carbon compounds (M00002)
* PRPP biosynthesis, ribose-5P => PRPP (M00005)
* Pentose phosphate pathway, non-oxidative phase, fructose-6P => ribose-5P (M00007)
* Proline biosynthesis, glutamate => proline (M00015)
* Lysine biosynthesis, succinyl-DAP pathway, aspartate => lysine (M00016)
* Threonine biosynthesis, aspartate => homoserine => threonine (M00018)
* Isoleucine biosynthesis, threonine => 2-oxobutanoate => isoleucine (M00570)
* Leucine biosynthesis, 2-oxoisovalerate => 2-oxoisocaproate (M00432)
* Arginine biosynthesis, ornithine => arginine (M00844)
